Fatty acid biosynthesis in Streptococcus agalactiae GB00111
Subsystem of AGORA2 Streptococcus agalactiae GB00111, a genome-scale metabolic model of Streptococcus agalactiae GB00111, version 2.01. It holds 3 reactions and 1 gene.

- 3-Hydroxy-OPC4-CoA + Nicotinamide adenine dinucleotide <-> 3-Oxo-OPC4-CoA + proton + Nicotinamide adenine dinucleotide - reduced in the cytosol. 3-Hydroxy-OPC4-CoA :NAD+ Oxidoreductase, encoded by SAG0311_RS112965.
- 3-Hydroxy-OPC6-CoA + Nicotinamide adenine dinucleotide <-> 3-Oxo-OPC6-CoA + proton + Nicotinamide adenine dinucleotide - reduced in the cytosol. 3-Hydroxy-OPC6-CoA:NAD+ Oxidoreductase, encoded by SAG0311_RS112965.
- 3-Hydroxy-OPC8-CoA + Nicotinamide adenine dinucleotide <-> 3-Oxo-OPC8-CoA + proton + Nicotinamide adenine dinucleotide - reduced in the cytosol. 3-Hydroxy-OPC8-CoA:NAD+ Oxidoreductase, encoded by SAG0311_RS112965.